One subsystem of GCA_900106755.1 (dienerlab/2026_strain_course), a genome-scale metabolic model of an organism or community that the file does not name: 6 reactions and 4 genes.

- ATP + Nicotinamide ribonucleotide ⇌ NAD + PPi in the cytosol. ATP:nicotinamide-nucleotide adenylyltransferase (EC 2.7.7.18), encoded by FNNN01000002_1_187. KEGG R00137; MetaNetX MNXR95841.
- Iminoaspartate + Glycerone-phosphate → 2 H2O + Phosphate + Quinolinate in the cytosol. glycerone phosphate:iminosuccinate alkyltransferase (cyclizing) (EC 2.5.1.72), encoded by FNNN01000008_1_83. KEGG R04292; MetaNetX MNXR103400.
- H+ + PRPP + Quinolinate → CO2 + PPi + Nicotinate ribonucleotide in the cytosol. Nicotinate-nucleotide:pyrophosphate phosphoribosyltransferase (carboxylating) (EC 2.4.2.19), encoded by FNNN01000015_1_51. KEGG R03348; MetaNetX MNXR101980.
- ATP + Nicotinate ribonucleotide ⇌ PPi + Deamido-NAD in the cytosol. ATP:nicotinamide-nucleotide adenylyltransferase (EC 2.7.7.18), encoded by FNNN01000002_1_187. KEGG R03005; MetaNetX MNXR101978.
- ATP + NH3 + Deamido-NAD → 2 H+ + NAD + AMP + PPi in the cytosol. deamido-NAD+:ammonia ligase (AMP-forming) (EC 6.3.5.1), encoded by FNNN01000006_1_48. KEGG R00189; MetaNetX MNXR101897.
- H2O + ATP + L-Glutamine + Deamido-NAD → 2 H+ + NAD + AMP + L-Glutamate + PPi in the cytosol. Deamido-NAD+:L-glutamine amido-ligase (AMP-forming) (EC 6.3.5.1), encoded by FNNN01000006_1_48. KEGG R00257; MetaNetX MNXR97678.

Subsystem: NAD de novo biosynthesis III